filtered-Reactions.tbl (DriesClose/Validation-PaRMMoSaHN): L-lysine biosynthesis II
Organism: an organism or community that the file does not name
6 reactions and 7 genes.

- ATP + L-Aspartate <=> ADP + 4-Phospho-L-aspartate in the cytosol. ATP:L-aspartate 4-phosphotransferase (EC 2.7.2.4), encoded by KMAKEL_11755. KEGG R00480; MetaNetX MNXR96085.
- Phosphate + NADP + L-Aspartate4-semialdehyde <=> H+ + NADPH + 4-Phospho-L-aspartate in the cytosol. L-Aspartate-4-semialdehyde:NADP+ oxidoreductase (phosphorylating) (EC 1.2.1.11), encoded by KMAKEL_01320. KEGG R02291; MetaNetX MNXR96039.
- Pyruvate + L-Aspartate4-semialdehyde => H+ + H2O + (2S,4S)-4-Hydroxy-2,3,4,5-tetrahydrodipicolinate in the cytosol. L-Aspartate-4-semialdehyde hydro-lyase (adding pyruvate and cyclizing) (EC 4.3.3.7, 4.2.1.52), encoded by KMAKEL_11685.
- H+ + NADH + (2S,4S)-4-Hydroxy-2,3,4,5-tetrahydrodipicolinate => H2O + NAD + tetrahydrodipicolinate in the cytosol. 2,3,4,5-Tetrahydrodipicolinate:NAD+ oxidoreductase (EC 1.17.1.8, 1.3.1.26), encoded by KMAKEL_11690.
- H+ + NADPH + (2S,4S)-4-Hydroxy-2,3,4,5-tetrahydrodipicolinate => H2O + NADP + tetrahydrodipicolinate in the cytosol. 2,3,4,5-Tetrahydrodipicolinate:NADP+ oxidoreductase (EC 1.17.1.8, 1.3.1.26), encoded by KMAKEL_11690.
- LL-2,6-Diaminopimelate <=> meso-2,6-Diaminopimelate in the cytosol. LL-2,6-Diaminoheptanedioate 2-epimerase (EC 5.1.1.7), encoded by KMAKEL_05115 or KMAKEL_11735 or KMAKEL_12710. KEGG R02735; MetaNetX MNXR97143.

Genes: KMAKEL_11755, KMAKEL_01320, KMAKEL_11685, KMAKEL_05115, KMAKEL_11735, KMAKEL_12710, KMAKEL_11690